# Metabolic pathways - Mycobacterium sp. MCS (part 10 of 10)
KEGG pathway mmc01100
Organism: Mycobacterium sp. MCS (Prokaryotes > Bacteria > Actinomycetota > Mycobacterium)
The steps and any description are KEGG's general ones. This genome's genes are matched to them by orthology.

Further reactions
* (R)-S-Lactoylglutathione <=> Methylglyoxal. (R)-S-Lactoylglutathione <=> Glutathione + Methylglyoxal (R02530, EC 4.4.1.5). Catalysed by lactoylglutathione lyase: Mmcs_4931.
* beta-D-Fructose 6-phosphate <=> alpha-D-Glucose 6-phosphate. alpha-D-Glucose 6-phosphate <=> beta-D-Fructose 6-phosphate (R02740, EC 5.3.1.9). Catalysed by glucose-6-phosphate isomerase: Mmcs_4334.
* 2-Deoxy-D-ribose 5-phosphate <=> D-Glyceraldehyde 3-phosphate. 2-Deoxy-D-ribose 5-phosphate <=> D-Glyceraldehyde 3-phosphate + Acetaldehyde (R01066, EC 4.1.2.4). Catalysed by deoxyribose-phosphate aldolase: Mmcs_0646.
* 2-Deoxy-D-ribose 5-phosphate <=> Deoxyribose. 2-Deoxy-D-ribose 5-phosphate + ADP <=> Deoxyribose + ATP (R02750, EC 2.7.1.15). Catalysed by ribokinase: Mmcs_3539.
* 3-Oxoacyl-[acyl-carrier protein] <=> (3R)-3-Hydroxyacyl-[acyl-carrier protein]. (3R)-3-Hydroxyacyl-[acyl-carrier protein] + NADP+ <=> 3-Oxoacyl-[acyl-carrier protein] + NADPH + H+ (R02767, EC 1.1.1.100). Catalysed by 3-oxoacyl-[acyl-carrier protein] reductase: Mmcs_0102, Mmcs_0190, Mmcs_0240, Mmcs_0834, Mmcs_1499, Mmcs_1542, Mmcs_1757, Mmcs_1772, Mmcs_1822, Mmcs_3389, Mmcs_3743, Mmcs_4692.
* UDP-N-acetylmuramoyl-L-alanine <=> UDP-N-acetylmuramoyl-L-alanyl-D-glutamate. ATP + UDP-N-acetylmuramoyl-L-alanine + D-Glutamate <=> ADP + Orthophosphate + UDP-N-acetylmuramoyl-L-alanyl-D-glutamate (R02783, EC 6.3.2.9). Catalysed by UDP-N-acetylmuramoylalanine--D-glutamate ligase: Mmcs_3258.
* UDP-N-acetylmuramoyl-L-alanyl-gamma-D-glutamyl-L-lysine <=> UDPMurNAc(oyl-L-Ala-D-gamma-Glu-L-Lys-D-Ala-D-Ala). ATP + UDP-N-acetylmuramoyl-L-alanyl-gamma-D-glutamyl-L-lysine + D-Alanyl-D-alanine <=> ADP + Orthophosphate + UDPMurNAc(oyl-L-Ala-D-gamma-Glu-L-Lys-D-Ala-D-Ala) (R04573, EC 6.3.2.10). Catalysed by UDP-N-acetylmuramoyl-tripeptide--D-alanyl-D-alanine ligase: Mmcs_3260, Mmcs_4665.
* UDPMurNAc(oyl-L-Ala-D-gamma-Glu-L-Lys-D-Ala-D-Ala) <=> MurAc(oyl-L-Ala-D-gamma-Glu-L-Lys-D-Ala-D-Ala)-diphospho-undecaprenol. UDPMurNAc(oyl-L-Ala-D-gamma-Glu-L-Lys-D-Ala-D-Ala) + di-trans,poly-cis-Undecaprenyl phosphate <=> UMP + MurAc(oyl-L-Ala-D-gamma-Glu-L-Lys-D-Ala-D-Ala)-diphospho-undecaprenol (R05629, EC 2.7.8.13). Catalysed by phospho-N-acetylmuramoyl-pentapeptide-transferase: Mmcs_3259.
* MurAc(oyl-L-Ala-D-gamma-Glu-L-Lys-D-Ala-D-Ala)-diphospho-undecaprenol <=> Undecaprenyl-diphospho-N-acetylmuramoyl-(N-acetylglucosamine)-L-alanyl-gamma-D-glutamyl-L-lysyl-D-alanyl-D-alanine. MurAc(oyl-L-Ala-D-gamma-Glu-L-Lys-D-Ala-D-Ala)-diphospho-undecaprenol + UDP-N-acetyl-alpha-D-glucosamine <=> Undecaprenyl-diphospho-N-acetylmuramoyl-(N-acetylglucosamine)-L-alanyl-gamma-D-glutamyl-L-lysyl-D-alanyl-D-alanine + UDP (R05662, EC 2.4.1.227). Catalysed by UDP-N-acetylglucosamine--N-acetylmuramyl-(pentapeptide) pyrophosphoryl-undecaprenol N-acetylglucosamine transferase: Mmcs_3256.
* Undecaprenyl-diphospho-N-acetylmuramoyl-(N-acetylglucosamine)-L-alanyl-gamma-D-glutamyl-L-lysyl-D-alanyl-D-alanine <=> Undecaprenyl-diphospho-N-acetylmuramoyl-(N-acetylglucosamine)-L-alanyl-D-isoglutaminyl-L-lysyl-D-alanyl-D-alanine. ATP + Undecaprenyl-diphospho-N-acetylmuramoyl-(N-acetylglucosamine)-L-alanyl-gamma-D-glutamyl-L-lysyl-D-alanyl-D-alanine + Ammonia <=> ADP + Orthophosphate + Undecaprenyl-diphospho-N-acetylmuramoyl-(N-acetylglucosamine)-L-alanyl-D-isoglutaminyl-L-lysyl-D-alanyl-D-alanine (R05030, EC 6.3.5.13). Catalysed by lipid II isoglutaminyl synthase (glutamine-hydrolysing): Mmcs_4902; lipid II isoglutaminyl synthase (glutamine-hydrolysing): Mmcs_4901.
* XTP <=> Xanthosine 5'-phosphate. XTP + H2O <=> Xanthosine 5'-phosphate + Diphosphate (R02720, EC 3.6.1.66). Catalysed by XTP/dITP diphosphohydrolase: Mmcs_3843.
* 5-Hydroxyindoleacetaldehyde <=> Serotonin. Serotonin + H2O + Oxygen <=> 5-Hydroxyindoleacetaldehyde + Ammonia + Hydrogen peroxide (R02908, EC 1.4.3.4). Catalysed by monoamine oxidase: Mmcs_1556.
* Pantetheine <=> Pantetheine 4'-phosphate. ATP + Pantetheine <=> ADP + Pantetheine 4'-phosphate (R02971, EC 2.7.1.33). Catalysed by type I pantothenate kinase: Mmcs_4133; type III pantothenate kinase: Mmcs_4760.
* 3-Mercaptolactate <=> Mercaptopyruvate. 3-Mercaptolactate + NAD+ <=> Mercaptopyruvate + NADH + H+ (R03104, EC 1.1.1.27). Catalysed by L-lactate dehydrogenase: Mmcs_0382.
* UDP-N-acetylmuramoyl-L-alanine <=> UDP-N-acetylmuramate. ATP + UDP-N-acetylmuramate + L-Alanine <=> ADP + Orthophosphate + UDP-N-acetylmuramoyl-L-alanine (R03193, EC 6.3.2.8). Catalysed by UDP-N-acetylmuramate--alanine ligase: Mmcs_3255.
* O-Acetyl-L-homoserine <=> L-Cystathionine. O-Acetyl-L-homoserine + L-Cysteine <=> L-Cystathionine + Acetate (R03217, EC 2.5.1.48). Catalysed by cystathionine gamma-synthase: Mmcs_4146.
* 4-Trimethylammoniobutanal <=> 4-Trimethylammoniobutanoate. 4-Trimethylammoniobutanal + NAD+ + H2O <=> 4-Trimethylammoniobutanoate + NADH + H+ (R03283, EC 1.2.1.3). Catalysed by aldehyde dehydrogenase (NAD+): Mmcs_0090, Mmcs_0217, Mmcs_0307, Mmcs_1781, Mmcs_2008, Mmcs_2542, Mmcs_3676, Mmcs_4395, Mmcs_4578.
* 3-Hydroxyphenylacetate <=> 3,4-Dihydroxyphenylacetate. 3-Hydroxyphenylacetate + Oxygen + NADH + H+ <=> 3,4-Dihydroxyphenylacetate + NAD+ + H2O (R03299, EC 1.14.14.9). Catalysed by 4-hydroxyphenylacetate 3-monooxygenase: Mmcs_2617.
* 2-Carboxy-2,5-dihydro-5-oxofuran-2-acetate <=> 3-Carboxy-cis,cis-muconate (R03307, EC 5.5.1.2). Catalysed by 3-carboxy-cis,cis-muconate cycloisomerase: Mmcs_1700.
* 3-Carboxy-cis,cis-muconate <=> 3,4-Dihydroxybenzoate. 3,4-Dihydroxybenzoate + Oxygen <=> 3-Carboxy-cis,cis-muconate (R01631, EC 1.13.11.3). Catalysed by protocatechuate 3,4-dioxygenase, alpha subunit: Mmcs_1649, Mmcs_1699; protocatechuate 3,4-dioxygenase, beta subunit: Mmcs_1698.
* 3-(2,3-Dihydroxyphenyl)propanoate <=> 2-Hydroxy-6-oxonona-2,4-diene-1,9-dioate. 3-(2,3-Dihydroxyphenyl)propanoate + Oxygen <=> 2-Hydroxy-6-oxonona-2,4-diene-1,9-dioate (R04376, EC 1.13.11.16). Catalysed by 2,3-dihydroxyphenylpropionate 1,2-dioxygenase: Mmcs_3785.
* 2-Carboxy-2,5-dihydro-5-oxofuran-2-acetate <=> 2-Oxo-2,3-dihydrofuran-5-acetate. 2-Carboxy-2,5-dihydro-5-oxofuran-2-acetate <=> 2-Oxo-2,3-dihydrofuran-5-acetate + CO2 (R03470, EC 4.1.1.44). Catalysed by 4-carboxymuconolactone decarboxylase: Mmcs_0333, Mmcs_2587, Mmcs_4575, Mmcs_4793, Mmcs_5137; 3-oxoadipate enol-lactonase / 4-carboxymuconolactone decarboxylase: Mmcs_1701.
* Cyanate <=> Carbamate. Cyanate + H+ + HCO3- <=> CO2 + Carbamate (R03546, EC 4.2.1.104). Catalysed by cyanate lyase: Mmcs_0717.
* Carbamate <=> Carbamoyl phosphate. ATP + Carbamate <=> ADP + Carbamoyl phosphate (R01395, EC 6.3.5.5). Catalysed by carbamoyl-phosphate synthase large subunit: Mmcs_2367; carbamoyl-phosphate synthase small subunit: Mmcs_2366.
* D-Allose 6-phosphate <=> D-Allulose 6-phosphate (R09030, EC 5.3.1.6). Catalysed by ribose 5-phosphate isomerase B: Mmcs_2561, Mmcs_3599.
* L-Selenocysteine <=> L-Alanine + Hydrogen selenide. L-Selenocysteine + Reduced acceptor <=> Hydrogen selenide + L-Alanine + Acceptor (R03599, EC 4.4.1.16). Catalysed by cysteine desulfurase / selenocysteine lyase: Mmcs_2439.
* Hydrogen selenide <=> Selenophosphoric acid. ATP + Hydrogen selenide + H2O <=> AMP + Selenophosphoric acid + Orthophosphate (R03595, EC 2.7.9.3). Catalysed by selenide, water dikinase: Mmcs_5214.
* Selenophosphoric acid <=> L-Selenocysteinyl-tRNA(Sec). L-Seryl-tRNA(Sec) + Selenophosphoric acid <=> L-Selenocysteinyl-tRNA(Sec) + Orthophosphate (R08219, EC 2.9.1.1). Catalysed by L-seryl-tRNA(Ser) seleniumtransferase: Mmcs_5215.
* Aminoacetone <=> Methylglyoxal. Aminoacetone + H2O + Oxygen <=> Methylglyoxal + Ammonia + Hydrogen peroxide (R02529, EC 1.4.3.21, 1.4.3.4). Catalysed by monoamine oxidase: Mmcs_1556; primary-amine oxidase: Mmcs_2000.
* Glutaminyl-tRNA <=> L-Glutamyl-tRNA(Gln). Glutaminyl-tRNA + L-Glutamate + Orthophosphate + ADP <=> L-Glutamyl-tRNA(Gln) + L-Glutamine + ATP + H2O (R03905, EC 6.3.5.7). Catalysed by aspartyl-tRNA(Asn)/glutamyl-tRNA(Gln) amidotransferase subunit A: Mmcs_1891; aspartyl-tRNA(Asn)/glutamyl-tRNA(Gln) amidotransferase subunit B: Mmcs_1894; aspartyl-tRNA(Asn)/glutamyl-tRNA(Gln) amidotransferase subunit C: Mmcs_1890.
* 3-Hydroxyisovaleryl-CoA <=> 3-Methylcrotonyl-CoA. 3-Hydroxyisovaleryl-CoA <=> 3-Methylcrotonyl-CoA + H2O (R04137, EC 4.2.1.17). Catalysed by enoyl-CoA hydratase: Mmcs_1858, Mmcs_2445, Mmcs_3623, Mmcs_4156; 3-hydroxyacyl-CoA dehydrogenase / enoyl-CoA hydratase / 3-hydroxybutyryl-CoA epimerase: Mmcs_1516, Mmcs_4492.
* (2S,3S)-3-Hydroxy-2-methylbutanoyl-CoA <=> 2-Methylacetoacetyl-CoA. (2S,3S)-3-Hydroxy-2-methylbutanoyl-CoA + NAD+ <=> 2-Methylacetoacetyl-CoA + NADH + H+ (R04203, EC 1.1.1.35). Catalysed by 3-hydroxyacyl-CoA dehydrogenase / enoyl-CoA hydratase / 3-hydroxybutyryl-CoA epimerase: Mmcs_1516, Mmcs_4492.
* (2S,3S)-3-Hydroxy-2-methylbutanoyl-CoA <=> 2-Methylbut-2-enoyl-CoA. (2S,3S)-3-Hydroxy-2-methylbutanoyl-CoA <=> 2-Methylbut-2-enoyl-CoA + H2O (R04204, EC 4.2.1.17). Catalysed by enoyl-CoA hydratase: Mmcs_1858, Mmcs_2445, Mmcs_3623, Mmcs_4156; 3-hydroxyacyl-CoA dehydrogenase / enoyl-CoA hydratase / 3-hydroxybutyryl-CoA epimerase: Mmcs_1516, Mmcs_4492.
* 2-Methylbut-2-enoyl-CoA <=> (S)-2-Methylbutanoyl-CoA. (S)-2-Methylbutanoyl-CoA + Acceptor <=> 2-Methylbut-2-enoyl-CoA + Reduced acceptor (R03172, EC 1.3.8.5, 1.3.8.7). Catalysed by acyl-CoA dehydrogenase: Mmcs_0098, Mmcs_0212, Mmcs_1503, Mmcs_1586, Mmcs_1603, Mmcs_1900, Mmcs_2520, Mmcs_3181, Mmcs_3735, Mmcs_3740, Mmcs_3744, Mmcs_4305, Mmcs_5107; short-chain 2-methylacyl-CoA dehydrogenase: Mmcs_3629.
* 3-(3-Hydroxyphenyl)propanoic acid <=> 3-(2,3-Dihydroxyphenyl)propanoate. 3-(3-Hydroxyphenyl)propanoic acid + Oxygen + NADH + H+ <=> 3-(2,3-Dihydroxyphenyl)propanoate + H2O + NAD+ (R06786, EC 1.14.13.127). Catalysed by 3-(3-hydroxy-phenyl)propionate hydroxylase: Mmcs_3786.
* Phenylpropanoate <=> cis-3-(Carboxy-ethyl)-3,5-cyclo-hexadiene-1,2-diol. Phenylpropanoate + Oxygen + NADH + H+ <=> cis-3-(Carboxy-ethyl)-3,5-cyclo-hexadiene-1,2-diol + NAD+ (R06782, EC 1.14.12.19). Catalysed by 3-phenylpropionate/trans-cinnamate dioxygenase ferredoxin reductase component: Mmcs_0905, Mmcs_3219.
* 5-Hydroxyindoleacetaldehyde <=> 5-Hydroxyindoleacetate. 5-Hydroxyindoleacetaldehyde + NAD+ + H2O <=> 5-Hydroxyindoleacetate + H+ + NADH (R04903, EC 1.2.1.3). Catalysed by aldehyde dehydrogenase (NAD+): Mmcs_0090, Mmcs_0217, Mmcs_0307, Mmcs_1781, Mmcs_2008, Mmcs_2542, Mmcs_3676, Mmcs_4395, Mmcs_4578.
* 5-Hydroxykynurenamine <=> 4,6-Dihydroxyquinoline. 5-Hydroxykynurenamine + H2O + Oxygen <=> 4,6-Dihydroxyquinoline + Ammonia + Hydrogen peroxide + H2O (R04908, EC 1.4.3.4). Catalysed by monoamine oxidase: Mmcs_1556.
* Se-Methyl-L-selenocysteine <=> Methaneselenol. Se-Methyl-L-selenocysteine + H2O <=> Pyruvate + Ammonia + Methaneselenol (R09366, EC 4.4.1.1). Catalysed by cystathionine gamma-lyase: Mmcs_1928.
* L-Selenocysteine <=> L-Selenocystathionine. O-Phosphorylhomoserine + L-Selenocysteine <=> L-Selenocystathionine + Orthophosphate (R04944, EC 2.5.1.48). Catalysed by cystathionine gamma-synthase: Mmcs_4146.
* Selenohomocysteine <=> L-Selenomethionine. Selenohomocysteine + 5-Methyltetrahydropteroyltri-L-glutamate <=> L-Selenomethionine + Tetrahydropteroyltri-L-glutamate (R09365, EC 2.1.1.13). Catalysed by 5-methyltetrahydrofolate--homocysteine methyltransferase: Mmcs_3149.
* L-Selenomethionine <=> Methaneselenol. L-Selenomethionine + H2O <=> Methaneselenol + Ammonia + 2-Oxobutanoate (R04770, EC 4.4.1.1). Catalysed by cystathionine gamma-lyase: Mmcs_1928.
* L-Selenomethionine <=> Selenomethionyl-tRNA(Met). ATP + L-Selenomethionine + tRNA(Met) <=> AMP + Diphosphate + Selenomethionyl-tRNA(Met) (R04773, EC 6.1.1.10). Catalysed by methionyl-tRNA synthetase: Mmcs_4266.
* L-Selenocysteine <=> L-Selenocystathionine. O-Succinyl-L-homoserine + L-Selenocysteine <=> L-Selenocystathionine + Succinate (R04946, EC 2.5.1.48). Catalysed by cystathionine gamma-synthase: Mmcs_4146.
* trans-3-Chloroacrylic acid <=> trans-3-Chloroallyl aldehyde. trans-3-Chloroallyl aldehyde + H2O <=> trans-3-Chloroacrylic acid + 2 H+ (R05237, EC 1.2.1.3). Catalysed by aldehyde dehydrogenase (NAD+): Mmcs_0090, Mmcs_0217, Mmcs_0307, Mmcs_1781, Mmcs_2008, Mmcs_2542, Mmcs_3676, Mmcs_4395, Mmcs_4578.
* trans-3-Chloroallyl aldehyde <=> trans-3-Chloro-2-propene-1-ol. trans-3-Chloro-2-propene-1-ol + NAD+ <=> trans-3-Chloroallyl aldehyde + NADH + H+ (R05233, EC 1.1.1.1). Catalysed by alcohol dehydrogenase: Mmcs_3225; S-(hydroxymethyl)glutathione dehydrogenase / alcohol dehydrogenase: Mmcs_0137, Mmcs_4585; acetaldehyde dehydrogenase / alcohol dehydrogenase: Mmcs_0197; alcohol dehydrogenase, propanol-preferring: Mmcs_1096, Mmcs_3405.
* trans-3-Chloro-2-propene-1-ol <=> trans-1,3-Dichloropropene. trans-1,3-Dichloropropene + H2O <=> trans-3-Chloro-2-propene-1-ol + Hydrochloric acid (R05367, EC 3.8.1.5). Catalysed by haloalkane dehalogenase: Mmcs_4949.
* cis-3-Chloroacrylic acid <=> cis-3-Chloroallyl aldehyde. cis-3-Chloroallyl aldehyde + H2O <=> cis-3-Chloroacrylic acid + 2 H+ (R05238, EC 1.2.1.3). Catalysed by aldehyde dehydrogenase (NAD+): Mmcs_0090, Mmcs_0217, Mmcs_0307, Mmcs_1781, Mmcs_2008, Mmcs_2542, Mmcs_3676, Mmcs_4395, Mmcs_4578.
* cis-3-Chloroallyl aldehyde <=> cis-3-Chloro-2-propene-1-ol. cis-3-Chloro-2-propene-1-ol + NAD+ <=> cis-3-Chloroallyl aldehyde + NADH + H+ (R05234, EC 1.1.1.1). Catalysed by alcohol dehydrogenase: Mmcs_3225; S-(hydroxymethyl)glutathione dehydrogenase / alcohol dehydrogenase: Mmcs_0137, Mmcs_4585; acetaldehyde dehydrogenase / alcohol dehydrogenase: Mmcs_0197; alcohol dehydrogenase, propanol-preferring: Mmcs_1096, Mmcs_3405.
* cis-3-Chloro-2-propene-1-ol <=> cis-1,3-Dichloropropene. cis-1,3-Dichloropropene + H2O <=> cis-3-Chloro-2-propene-1-ol + Hydrochloric acid (R05368, EC 3.8.1.5). Catalysed by haloalkane dehalogenase: Mmcs_4949.
* Chloroacetic acid <=> Chloroacetaldehyde. Chloroacetaldehyde + NAD+ + H2O <=> Chloroacetic acid + NADH + H+ (R05286, EC 1.2.1.3). Catalysed by aldehyde dehydrogenase (NAD+): Mmcs_0090, Mmcs_0217, Mmcs_0307, Mmcs_1781, Mmcs_2008, Mmcs_2542, Mmcs_3676, Mmcs_4395, Mmcs_4578.
* 2-Chloroethanol <=> 1,2-Dichloroethane. 1,2-Dichloroethane + H2O <=> 2-Chloroethanol + Hydrochloric acid (R05284, EC 3.8.1.5). Catalysed by haloalkane dehalogenase: Mmcs_4949.
* Chloroacetic acid <=> Glycolate. Chloroacetic acid + H2O <=> Glycolate + Hydrochloric acid (R05287, EC 3.8.1.2). Catalysed by 2-haloacid dehalogenase: Mmcs_0093.
* Adipyl-CoA <=> 5-Carboxy-2-pentenoyl-CoA. Adipyl-CoA + FAD <=> 5-Carboxy-2-pentenoyl-CoA + FADH2 (R06943, EC 1.3.99.-). Catalysed by acyl-CoA dehydrogenase: Mmcs_1756.
* cis-2-Chloro-4-carboxymethylenebut-2-en-1,4-olide <=> 2-Chloromaleylacetate. cis-2-Chloro-4-carboxymethylenebut-2-en-1,4-olide + H2O <=> 2-Chloromaleylacetate (R05511, EC 3.1.1.45). Catalysed by carboxymethylenebutenolidase: Mmcs_2111, Mmcs_2499, Mmcs_2750.
* Biuret <=> Urea-1-carboxylate. Biuret + H2O <=> Urea-1-carboxylate + Ammonia (R05563, EC 3.5.1.84). Catalysed by biuret amidohydrolase: Mmcs_1787, Mmcs_1846.
* Cobalt-precorrin 3 <=> Cobalt-precorrin 4. Cobalt-precorrin 3 + S-Adenosyl-L-methionine <=> Cobalt-precorrin 4 + S-Adenosyl-L-homocysteine (R05809, EC 2.1.1.131). Catalysed by precorrin-2 C20-methyltransferase / precorrin-3B C17-methyltransferase: Mmcs_2487.
* Phenanthrene <=> (+)-cis-3,4-Dihydrophenanthrene-3,4-diol. Phenanthrene + NADH + H+ + Oxygen <=> (+)-cis-3,4-Dihydrophenanthrene-3,4-diol + NAD+ (R05843, EC 1.13.11.-). Catalysed by PAH dioxygenase large subunit: Mmcs_1642; PAH dioxygenase small subunit: Mmcs_1634, Mmcs_1641.
* (+)-cis-3,4-Dihydrophenanthrene-3,4-diol <=> Phenanthrene-3,4-diol. (+)-cis-3,4-Dihydrophenanthrene-3,4-diol + NAD+ <=> Phenanthrene-3,4-diol + NADH + H+ (R04151, EC 1.3.1.49). Catalysed by cis-3,4-dihydrophenanthrene-3,4-diol dehydrogenase: Mmcs_1685.
* Phenanthrene-3,4-diol <=> 2-Hydroxy-2H-benzo[h]chromene-2-carboxylate. Phenanthrene-3,4-diol + Oxygen <=> 2-Hydroxy-2H-benzo[h]chromene-2-carboxylate (R05650, EC 1.13.11.-). Catalysed by extradiol dioxygenase: Mmcs_1630.
* L-Allothreonine <=> Glycine. L-Allothreonine <=> Glycine + Acetaldehyde (R06171, EC 4.1.2.48). Catalysed by threonine aldolase: Mmcs_5263.
* (R,R)-Tartaric acid <=> 2-Hydroxy-3-oxosuccinate. (R,R)-Tartaric acid + NAD+ <=> 2-Hydroxy-3-oxosuccinate + NADH + H+ (R06180, EC 1.1.1.93). Catalysed by tartrate dehydrogenase/decarboxylase / D-malate dehydrogenase: Mmcs_2573.
* 4'-Hydroxyacetophenone <=> 4-Hydroxyphenyl acetate. 4'-Hydroxyacetophenone + NADPH + H+ + Oxygen <=> 4-Hydroxyphenyl acetate + NADP+ + H2O (R06892, EC 1.14.13.84). Catalysed by 4-hydroxyacetophenone monooxygenase: Mmcs_1518, Mmcs_2740.
* 2-Fluorobenzoate <=> 2-Fluorocyclohexadiene-cis,cis-1,2-diol-1-carboxylate. 2-Fluorobenzoate + NADH + H+ + Oxygen <=> 2-Fluorocyclohexadiene-cis,cis-1,2-diol-1-carboxylate + NAD+ (R08100, EC 1.14.12.10). Catalysed by benzoate/toluate 1,2-dioxygenase subunit alpha: Mmcs_1373; benzoate/toluate 1,2-dioxygenase subunit beta: Mmcs_1372; benzoate/toluate 1,2-dioxygenase reductase component: Mmcs_1371.
* 3-Fluorobenzoate <=> 5-Fluorocyclohexadiene-cis,cis-1,2-diol-1-carboxylate. 3-Fluorobenzoate + NADH + H+ + Oxygen <=> 5-Fluorocyclohexadiene-cis,cis-1,2-diol-1-carboxylate + NAD+ (R08109, EC 1.14.12.10). Catalysed by benzoate/toluate 1,2-dioxygenase subunit alpha: Mmcs_1373; benzoate/toluate 1,2-dioxygenase subunit beta: Mmcs_1372; benzoate/toluate 1,2-dioxygenase reductase component: Mmcs_1371.
* 4-Fluorocatechol <=> 3-Fluoro-cis,cis-muconate. 4-Fluorocatechol + Oxygen <=> 3-Fluoro-cis,cis-muconate (R08115, EC 1.13.11.1). Catalysed by catechol 1,2-dioxygenase: Mmcs_1376.
* 4-Fluoromuconolactone <=> 2-Maleylacetate. 4-Fluoromuconolactone + H2O <=> 2-Maleylacetate + Hydrofluoric acid (R08121, EC 3.1.1.45). Catalysed by carboxymethylenebutenolidase: Mmcs_2111, Mmcs_2499, Mmcs_2750.
* 4-Fluorobenzoate <=> 4-Fluorocyclohexadiene-cis,cis-1,2-diol-1-carboxylate. 4-Fluorobenzoate + NADH + H+ + Oxygen <=> 4-Fluorocyclohexadiene-cis,cis-1,2-diol-1-carboxylate + NAD+ (R08110, EC 1.14.12.10). Catalysed by benzoate/toluate 1,2-dioxygenase subunit alpha: Mmcs_1373; benzoate/toluate 1,2-dioxygenase subunit beta: Mmcs_1372; benzoate/toluate 1,2-dioxygenase reductase component: Mmcs_1371.
* Biotin sulfoxide <=> Biotin. Biotin sulfoxide + NADPH + H+ <=> Biotin + NADP+ + H2O (R10127, EC 1.-.-.-). Catalysed by biotin/methionine sulfoxide reductase: Mmcs_2166.
* Propan-2-ol <=> Acetone. Propan-2-ol + NAD+ <=> Acetone + NADH + H+ (R10703, EC 1.1.1.-). Catalysed by alcohol dehydrogenase: Mmcs_1073.
* (S)-2-Aminobutanoate <=> 2-Oxobutanoate. (S)-2-Aminobutanoate + 2-Oxoglutarate <=> 2-Oxobutanoate + L-Glutamate (R10991, EC 2.6.1.42). Catalysed by branched-chain amino acid aminotransferase: Mmcs_3308.
* (S)-2-Aminobutanoate <=> gamma-L-Glutamyl-L-2-aminobutyrate. ATP + L-Glutamate + (S)-2-Aminobutanoate <=> ADP + Orthophosphate + gamma-L-Glutamyl-L-2-aminobutyrate (R10993, EC 6.3.2.2). Catalysed by glutamate---cysteine ligase: Mmcs_4882.
* Triacylated phosphatidyl-myo-inositol tetramannoside <=> Triacylated phosphatidyl-myo-inositol pentamannoside. beta-D-Mannosylphosphodecaprenol + Triacylated phosphatidyl-myo-inositol tetramannoside <=> Decaprenol phosphate + Triacylated phosphatidyl-myo-inositol pentamannoside (R11997, EC 2.4.1.-). Catalysed by alpha-1,2-mannosyltransferase: Mmcs_0466, Mmcs_0467, Mmcs_0468, Mmcs_4045.
* Bilirubin <=> Biliverdin. Bilirubin + Oxidised coenzyme F420-(gamma-Glu)n <=> Biliverdin + Reduced coenzyme F420-(gamma-Glu)n (R12481, EC 1.3.98.-). Catalysed by F420H(2)-dependent biliverdin reductase: Mmcs_2481.
* Triuret <=> 1-Carboxybiuret. Triuret + H2O <=> 1-Carboxybiuret + Ammonia (R13636, EC 3.5.2.-). Catalysed by triuret hydrolase: Mmcs_2765.
* 1,3,4,6-Tetrachloro-1,4-cyclohexadiene + H2O <=> 2,4,5-Trichloro-2,5-cyclohexadiene-1-ol + Hydrochloric acid (R05369, EC 3.8.1.5). Catalysed by haloalkane dehalogenase: Mmcs_4949.
* 2,4,5-Trichloro-2,5-cyclohexadiene-1-ol + H2O <=> 2,5-Dichloro-2,5-cyclohexadiene-1,4-diol + Hydrochloric acid (R05370, EC 3.8.1.5). Catalysed by haloalkane dehalogenase: Mmcs_4949.

Other genes on the map
* Mmcs_4139: nuclear transport factor 2 [K01822; EC 5.3.3.1]
* Mmcs_4586: nuclear transport factor 2 [K01822; EC 5.3.3.1]
* Mmcs_3882: ATP synthase F0, A subunit [K02108]
* Mmcs_3879: ATP synthase F0 subcomplex B subunit / ATP synthase F1 subcomplex delta subunit [K02109, K02113]
* Mmcs_3880: H+-transporting two-sector ATPase, B/B' subunit [K02109]
* Mmcs_3881: ATP synthase F0 subcomplex C subunit [K02110]
* Mmcs_3878: ATP synthase F1 subcomplex alpha subunit [K02111; EC 7.1.2.2, 7.2.2.1]
* Mmcs_3876: ATP synthase F1, beta subunit [K02112; EC 7.1.2.2, 7.2.2.1]
* Mmcs_3875: ATP synthase F1, epsilon subunit [K02114]
* Mmcs_3877: ATP synthase F1 subcomplex gamma subunit [K02115]
* Mmcs_1852: Cytochrome-c oxidase [K02274; EC 7.1.1.9]
* Mmcs_3438: Cytochrome-c oxidase [K02274; EC 7.1.1.9]
* Mmcs_3298: cytochrome c oxidase, subunit II [K02275; EC 7.1.1.9]
* Mmcs_3291: cytochrome c oxidase, subunit III [K02276; EC 7.1.1.9]
* Mmcs_3822: ferredoxin [K02639]
* Mmcs_3262: Peptidoglycan glycosyltransferase [K03587; EC 3.4.16.4]
* Mmcs_0707: FAD-dependent pyridine nucleotide-disulfide oxidoreductase [K03885; EC 1.6.5.9]
* Mmcs_2801: NADH dehydrogenase [K03885; EC 1.6.5.9]
* Mmcs_2881: FAD-dependent pyridine nucleotide-disulfide oxidoreductase [K03885; EC 1.6.5.9]
* Mmcs_4268: FAD-dependent pyridine nucleotide-disulfide oxidoreductase [K03885; EC 1.6.5.9]
* Mmcs_4270: FAD-dependent pyridine nucleotide-disulfide oxidoreductase [K03885; EC 1.6.5.9]
* Mmcs_3292: menaquinol-cytochrome c reductase cytochrome c1 subunit precursor [K03889; EC 7.1.1.8]
* Mmcs_3293: menaquinol-cytochrome c reductase iron-sulfur subunit precursor [K03890; EC 7.1.1.8]
* Mmcs_3294: menaquinol-cytochrome c reductase cytochrome b subunit precursor [K03891; EC 7.1.1.8]
* Mmcs_0017: cell elongation-specific peptidoglycan D,D-transpeptidase [K05364]
* Mmcs_1216: Serine-type D-Ala-D-Ala carboxypeptidase [K07258; EC 3.4.16.4]
* Mmcs_1961: peptidase S11, D-alanyl-D-alanine carboxypeptidase 1 [K07258; EC 3.4.16.4]
* Mmcs_1962: Serine-type D-Ala-D-Ala carboxypeptidase [K07258; EC 3.4.16.4]
* Mmcs_4778: D-alanyl-D-alanine carboxypeptidase/D-alanyl-D-alanine-endopeptidase [K07259; EC 3.4.16.4, 3.4.21.-]
* Mmcs_0342: peptidase M15B and M15C, D,D-carboxypeptidase VanY/endolysin [K07260; EC 3.4.17.14]
* Mmcs_5002: putative conserved transmembrane protein [K13686; EC 2.4.2.46]
* Mmcs_5016: conserved hypothetical protein [K13687; EC 2.4.2.-]
* Mmcs_0402: fatty acid desaturase [K22769; EC 1.14.19.-]
* Mmcs_1259: fatty acid desaturase [K22769; EC 1.14.19.-]
* Mmcs_1359: fatty acid desaturase [K22769; EC 1.14.19.-]
* Mmcs_2268: fatty acid desaturase [K22769; EC 1.14.19.-]
* Mmcs_1258: Oxidoreductase FAD-binding region [K22770]
* Mmcs_1358: ferredoxin [K22770]
* Mmcs_2269: ferredoxin [K22770]
* Mmcs_3297: putative conserved integral membrane protein [K27109; EC 7.1.1.9]
* Mmcs_1318: cell wall biosynthesis protein [K27775]

Modules complete in this genome
* Valine/isoleucine biosynthesis, pyruvate => valine / 2-oxobutanoate => isoleucine (M00019)
* Serine biosynthesis, glycerate-3P => serine (M00020)
* Shikimate pathway, phosphoenolpyruvate + erythrose-4P => chorismate (M00022)
* GABA (gamma-Aminobutyrate) shunt (M00027)
* C10-C20 isoprenoid biosynthesis, bacteria (M00364)
* C10-C20 isoprenoid biosynthesis, archaea (M00365)
* Histidine biosynthesis, PRPP => histidine (M00026)
* Ornithine biosynthesis, glutamate => ornithine (M00028)
* Methionine degradation (M00035)
* De novo purine biosynthesis, PRPP + glutamine => IMP (M00048)
* Adenine ribonucleotide biosynthesis, IMP => ADP,ATP (M00049)
* Guanine ribonucleotide biosynthesis, IMP => GDP,GTP (M00050)
* Pyrimidine ribonucleotide biosynthesis, UMP => UDP/UTP,CDP/CTP (M00052)
* Ectoine biosynthesis, aspartate => ectoine (M00033)
* Deoxyribonucleotide biosynthesis, ADP/GDP/CDP/UDP => dATP/dGTP/dCTP/dUTP (M00053)
* beta-Oxidation, acyl-CoA synthesis (M00086)
* Cysteine biosynthesis, homocysteine + serine => cysteine (M00338)
* NADH:quinone oxidoreductase, prokaryotes (M00144)
* Succinate dehydrogenase, prokaryotes (M00149)
* Citrate cycle, first carbon oxidation, oxaloacetate => 2-oxoglutarate (M00010)
* Citrate cycle, second carbon oxidation, 2-oxoglutarate => oxaloacetate (M00011)
* Glycolysis, core module involving three-carbon compounds (M00002)
* Gluconeogenesis, oxaloacetate => fructose-6P (M00003)
* Pentose phosphate pathway (Pentose phosphate cycle) (M00004)
* PRPP biosynthesis, ribose-5P => PRPP (M00005)
* Pentose phosphate pathway, oxidative phase, glucose-6P => ribulose-5P (M00006)
* Glycolysis (Embden-Meyerhof pathway), glucose => pyruvate (M00001)
* NAD biosynthesis, aspartate => quinolinate => NAD (M00115)
* Pantothenate biosynthesis, valine/L-aspartate => pantothenate (M00119)
* Pentose phosphate pathway, non-oxidative phase, fructose-6P => ribose-5P (M00007)
* Citrate cycle (TCA cycle, Krebs cycle) (M00009)
* Proline biosynthesis, glutamate => proline (M00015)
* Lysine biosynthesis, succinyl-DAP pathway, aspartate => lysine (M00016)
* Threonine biosynthesis, aspartate => homoserine => threonine (M00018)
* Coenzyme A biosynthesis, pantothenate => CoA (M00120)
* Cobalamin biosynthesis, cobyrinate a,c-diamide => cobalamin (M00122)
* Biotin biosynthesis, pimeloyl-ACP/CoA => biotin (M00123)
* C5 isoprenoid biosynthesis, non-mevalonate pathway (M00096)
* Lycopene biosynthesis, geranylgeranyl-PP => lycopene (M00097)
* Propanoyl-CoA metabolism, propanoyl-CoA => succinyl-CoA (M00741)
* Assimilatory sulfate reduction, sulfate => H2S (M00176)
* Trans-cinnamate degradation, trans-cinnamate => acetyl-CoA (M00545)
* Cytochrome bc1 complex respiratory unit (M00151)
* Cytochrome c oxidase, prokaryotes (M00155)
* UDP-Glc biosynthesis, Glc => UDP-Glc (M00549)
* Betaine biosynthesis, choline => betaine (M00555)
* Glycine cleavage system (M00621)
* Dissimilatory nitrate reduction, nitrate => ammonia (M00530)
* Isoleucine biosynthesis, threonine => 2-oxobutanoate => isoleucine (M00570)
* F-type ATPase, prokaryotes and chloroplasts (M00157)
* Phosphate acetyltransferase-acetate kinase pathway, acetyl-CoA => acetate (M00579)
* Leucine biosynthesis, 2-oxoisovalerate => 2-oxoisocaproate (M00432)
* Fatty acid biosynthesis, initiation (M00082)
* Fatty acid biosynthesis, elongation (M00083)
* Pyruvate oxidation, pyruvate => acetyl-CoA (M00307)
* Phthalate degradation, phthalate => protocatechuate (M00636)
* beta-Oxidation (M00087)
* Phosphatidylethanolamine (PE) biosynthesis, PA => PS => PE (M00093)
* Arginine biosynthesis, ornithine => arginine (M00844)
* Siroheme biosynthesis, glutamyl-tRNA => siroheme (M00846)
* dTDP-L-Rha biosynthesis, Glc-1P => dTDP-L-Rha (M00793)
* Glycogen biosynthesis, glucose-1P => glycogen/starch (M00854)
* Lipoic acid biosynthesis, plants and bacteria, octanoyl-ACP => dihydrolipoyl-E2/H (M00881)
* Pyrimidine deoxyribonucleotide biosynthesis, UDP => dTTP (M00938)
* Proline degradation, proline => glutamate (M00970)
* Proline metabolism (M00972)
* Heme biosynthesis, bacteria, glutamyl-tRNA => coproporphyrin III => heme (M00926)
* UDP-GlcNAc biosynthesis, prokaryotes, Fru-6P => UDP-GlcNAc (M00909)
* Adenine ribonucleotide degradation, AMP => Urate (M00958)
* Pyridoxal phosphate biosynthesis, R5P + glyceraldehyde-3P + glutamine => pyridoxal-P (M00916)
* UDP-MurNAc biosynthesis, Fru-6P => UDP-MurNAc (M00995)
* GDP-L-Fuc biosynthesis, GDP-Man => GDP-L-Fuc (M01016)
* UDP-GlcA/GalA biosynthesis, UDP-Glc => UDP-GlcA => UDP-GalA (M00999)
* Ergothioneine biosynthesis, bacteria, histidine => ergothioneine (M01062)
* Ornithine-ammonia cycle (M00978)
* Galactofuranan biosynthesis, decaprenyl phosphate + UDP-GlcNAc (+ dTDP-Rha/UDP-Galf) => GL-5 (M00888)
* Mycolic acid biosynthesis, meromycolic acid + alpha-carboxyacyl-CoA + trehalose => TMM => TDM/mAGP/GMM (M00887)
* UDP-Galf biosynthesis, UDP-Glc => UDP-Galf (M01004)
* GDP-Man biosynthesis, Fru-6P => GDP-Man (M01000)

Related pathways
* Glycolysis / Gluconeogenesis; Citrate cycle (TCA cycle); Pentose phosphate pathway; Pentose and glucuronate interconversions; Fructose and mannose metabolism; Galactose metabolism; Ascorbate and aldarate metabolism; Fatty acid biosynthesis; Fatty acid degradation; Steroid biosynthesis; Secondary bile acid biosynthesis; Ubiquinone and other terpenoid-quinone biosynthesis; Oxidative phosphorylation; Arginine biosynthesis; Purine metabolism; Pyrimidine metabolism; Alanine, aspartate and glutamate metabolism; Glycine, serine and threonine metabolism; Monobactam biosynthesis; Cysteine and methionine metabolism; Valine, leucine and isoleucine degradation; Valine, leucine and isoleucine biosynthesis; Lysine biosynthesis; Lysine degradation; Arginine and proline metabolism; Carbapenem biosynthesis; Histidine metabolism; Tyrosine metabolism; Phenylalanine metabolism; Chlorocyclohexane and chlorobenzene degradation; Benzoate degradation; Fluorobenzoate degradation; Tryptophan metabolism; Phenylalanine, tyrosine and tryptophan biosynthesis; Novobiocin biosynthesis; beta-Alanine metabolism; Taurine and hypotaurine metabolism; Selenocompound metabolism; Cyanoamino acid metabolism; D-Amino acid metabolism; Glutathione metabolism; Starch and sucrose metabolism; Other glycan degradation; Other types of O-glycan biosynthesis; Mannose type O-glycan biosynthesis; Amino sugar and nucleotide sugar metabolism; Streptomycin biosynthesis; Polyketide sugar unit biosynthesis; Acarbose and validamycin biosynthesis; O-Antigen nucleotide sugar biosynthesis; O-Antigen repeat unit biosynthesis; Exopolysaccharide biosynthesis; Peptidoglycan biosynthesis; Teichoic acid biosynthesis; Glycerolipid metabolism; Inositol phosphate metabolism; Glycerophospholipid metabolism; Lipoarabinomannan (LAM) biosynthesis; Arabinogalactan biosynthesis - Mycobacterium; alpha-Linolenic acid metabolism; Pyruvate metabolism; Dioxin degradation; Xylene degradation; Toluene degradation; Polycyclic aromatic hydrocarbon degradation; Chloroalkane and chloroalkene degradation; Naphthalene degradation; Aminobenzoate degradation; Glyoxylate and dicarboxylate metabolism; Nitrotoluene degradation; Propanoate metabolism; Ethylbenzene degradation; Styrene degradation; Butanoate metabolism; C5-Branched dibasic acid metabolism; One carbon pool by folate; Methane metabolism; Thiamine metabolism; Riboflavin metabolism; Vitamin B6 metabolism; Nicotinate and nicotinamide metabolism; Pantothenate and CoA biosynthesis; Biotin metabolism; Lipoic acid metabolism; Folate biosynthesis; Atrazine degradation; Porphyrin metabolism; Terpenoid backbone biosynthesis; Limonene degradation; Carotenoid biosynthesis; Pinene, camphor and geraniol degradation; Nitrogen metabolism; Sulfur metabolism; Caprolactam degradation; Drug metabolism - other enzymes; Steroid degradation; Biosynthesis of unsaturated fatty acids; Biosynthesis of siderophore group nonribosomal peptides; Biosynthesis of enediyne antibiotics
